SRR9205698.asm1 (Gibbons-Lab/2021_microbiome_course_data): Heavy Metal Tolerance
Organism: an organism or community that the file does not name
4 reactions and 2 genes.
The model file names no subsystems; reactions are grouped by the subsystem or pathway that their identifiers have in BiGG, VMH, KEGG or MetaCyc, so a group may be only a fragment of its pathway.

1. Cadmium  Cd2  transport out via proton antiport  cytosolexternal (CD2t5)
   Cadmium [cytosol] + H+ [periplasm] -> Cadmium [extracellular space] + H+ [cytosol]
   Genes: k141_28_54

2. Cadmium  Cd2  transport out via proton antiport  periplasmexternal (CD2t6)
   Cadmium [periplasm] + H+ [periplasm] -> Cadmium [extracellular space] + H+ [cytosol]
   Genes: k141_28_54

3. Zinc  Zn2  transport out via proton antiport  cytosolexternal (ZN2t5)
   H+ [periplasm] + Zinc [cytosol] -> H+ [cytosol] + Zinc [extracellular space]
   Genes: k141_12_4 or k141_28_54

4. Zinc  Zn2  transport out via proton antiport  periplasmexternal (ZN2t6)
   H+ [periplasm] + Zinc [periplasm] -> H+ [cytosol] + Zinc [extracellular space]
   Genes: k141_12_4 or k141_28_54